De Novo Triacylglycerol Biosynthesis TG(a-21:0/a-21:0/15:0) (SMP0038332, PW039236)

Organism: Homo sapiens
Category: Metabolic

Steps:
1. NADH + Dihydroxyacetone phosphate + Hydrogen Ion => NAD + Glycerol 3-phosphate; enzyme: Glycerol-3-phosphate dehydrogenase [NAD(+)], cytoplasmic (GPD1)
2. Anteisoheneicosanoyl-CoA + Glycerol 3-phosphate => Coenzyme A + LPA(a-21:0/0:0); enzyme: Glycerol-3-phosphate acyltransferase 1, mitochondrial (GPAM)
3. Anteisoheneicosanoyl-CoA + LPA(a-21:0/0:0) => Coenzyme A + PA(a-21:0/a-21:0); enzyme: 1-acyl-sn-glycerol-3-phosphate acyltransferase alpha (AGPAT1)
4. Water + PA(a-21:0/a-21:0) => DG(a-21:0/a-21:0/0:0) + Phosphate; enzyme: Phosphatidate phosphatase LPIN1 (LPIN1)
5. DG(a-21:0/a-21:0/0:0) + Pentadecanoyl-CoA => Coenzyme A + TG(a-21:0/a-21:0/15:0); enzyme: Diacylglycerol O-acyltransferase 1 (DGAT1)

Linked pathways:
Glycolysis via Dihydroxyacetone phosphate

Proteins:
Glycerol-3-phosphate acyltransferase 1, mitochondrial (GPAM, Q9HCL2); Glycerol-3-phosphate dehydrogenase [NAD(+)], cytoplasmic (GPD1, P21695); 1-acyl-sn-glycerol-3-phosphate acyltransferase alpha (AGPAT1, Q99943); Diacylglycerol O-acyltransferase 1 (DGAT1, O75907); Phosphatidate phosphatase LPIN1 (LPIN1, Q14693)

Metabolites:
Anteisoheneicosanoyl-CoA; Coenzyme A; DG(a-21:0/a-21:0/0:0); Dihydroxyacetone phosphate; Glycerol 3-phosphate; Hydrogen Ion; LPA(a-21:0/0:0); NAD; NADH; PA(a-21:0/a-21:0); Pentadecanoyl-CoA; Phosphate; TG(a-21:0/a-21:0/15:0); Water

Summary:
A triglyceride (TG, triacylglycerol, TAG, or triacylglyceride) is an ester derived from glycerol and three fatty acids. Triglycerides are the main constituents of body fat in humans and other animals, as well as vegetable fat. They are also present in the blood to enable the bidirectional transference of adipose fat and blood glucose from the liver, and are a major component of human skin oils. (Wikipedia) De novo biosynthesis of triglycerides is also known as the phosphatidic acid pathway, and it is mainly associated with the liver and adipose tissue. All membrane-localized enzymes are coloured dark green in the image. First, dihydroxyacetone phosphate (or glycerone phosphate) from glycolysis is used by the cytosolic enzyme glycerol-3-phosphate dehydrogenase [NAD(+)] to synthesize sn-glycerol 3-phosphate. Second, the mitochondrial outer membrane enzyme glycerol-3-phosphate acyltransferase esterifies an acyl-group to the sn-1 position of sn-glycerol 3-phosphate to form 1-acyl-sn-glycerol 3-phosphate (lysophosphatidic acid or LPA). The next three steps are localized to the endoplasmic reticulum membrane. The enzyme 1-acyl-sn-glycerol-3-phosphate acyltransferase converts LPA into phosphatidic acid (1,2-diacyl-sn-glycerol 3-phosphate) by esterifying an acyl-group to the sn-2 position of the glycerol backbone. Next, magnesium-dependent phosphatidate phosphatase catalyzes the conversion of phosphatidic acid into diacylglycerol. Last, the enzyme diacylglycerol O-acyltransferase synthesizes triacylglycerol from diacylglycerol and a fatty acyl-CoA.

References:
PMID 18238778, PMID 21873652, PMID 16214399, PMID 8944226, PMID 24549054, PMID 7772607, PMID 14702039, PMID 17974005